Pathway: Fatty acid degradation - Coxiella burnetii CbuG_Q212
KEGG pathway cbg00071
Organism: Coxiella burnetii CbuG_Q212 (Prokaryotes > Bacteria > other Gammaproteobacteria > Coxiella)
Genes are placed on KEGG's reference pathway by orthology. The organism may not use every step.
Class: Metabolism > Lipid metabolism

[beta-Oxidation (module M00087, partly present)]
(1) Palmitoyl-CoA => trans-Hexadec-2-enoyl-CoA. Palmitoyl-CoA + FAD <=> trans-Hexadec-2-enoyl-CoA + FADH2 (R01279, EC 1.3.99.-). Catalysed by acyl-CoA dehydrogenase: CbuG_1426.
(2) trans-Hexadec-2-enoyl-CoA <=> (S)-3-Hydroxyhexadecanoyl-CoA. (S)-3-Hydroxyhexadecanoyl-CoA <=> trans-Hexadec-2-enoyl-CoA + H2O (R04738, EC 4.2.1.17). Catalysed by 3-hydroxyacyl-CoA dehydrogenase / enoyl-CoA hydratase / 3-hydroxybutyryl-CoA epimerase: yfcX (CbuG_1422).
(3) (S)-3-Hydroxyhexadecanoyl-CoA <=> 3-Oxopalmitoyl-CoA. (S)-3-Hydroxyhexadecanoyl-CoA + NAD+ <=> 3-Oxopalmitoyl-CoA + NADH + H+ (R04737, EC 1.1.1.35). Catalysed by 3-hydroxyacyl-CoA dehydrogenase / enoyl-CoA hydratase / 3-hydroxybutyryl-CoA epimerase: yfcX.
(4) 3-Oxopalmitoyl-CoA <=> Tetradecanoyl-CoA + Acetyl-CoA. Reaction R03991. No gene is listed for this step.
(5) Tetradecanoyl-CoA => trans-Tetradec-2-enoyl-CoA. Tetradecanoyl-CoA + FAD <=> trans-Tetradec-2-enoyl-CoA + FADH2 (R03990, EC 1.3.99.-). Catalysed by acyl-CoA dehydrogenase: CbuG_1426.
(6) trans-Tetradec-2-enoyl-CoA <=> (S)-3-Hydroxytetradecanoyl-CoA. (S)-3-Hydroxytetradecanoyl-CoA <=> trans-Tetradec-2-enoyl-CoA + H2O (R04740, EC 4.2.1.17). Catalysed by 3-hydroxyacyl-CoA dehydrogenase / enoyl-CoA hydratase / 3-hydroxybutyryl-CoA epimerase: yfcX.
(7) (S)-3-Hydroxytetradecanoyl-CoA <=> 3-Oxotetradecanoyl-CoA. (S)-3-Hydroxytetradecanoyl-CoA + NAD+ <=> 3-Oxotetradecanoyl-CoA + NADH (R04739, EC 1.1.1.35). Catalysed by 3-hydroxyacyl-CoA dehydrogenase / enoyl-CoA hydratase / 3-hydroxybutyryl-CoA epimerase: yfcX.
(8) 3-Oxotetradecanoyl-CoA <=> Lauroyl-CoA + Acetyl-CoA. Reaction R03858. No gene is listed for this step.
(9) Lauroyl-CoA => 2-trans-Dodecenoyl-CoA. Lauroyl-CoA + FAD <=> 2-trans-Dodecenoyl-CoA + FADH2 (R03857, EC 1.3.99.-). Catalysed by acyl-CoA dehydrogenase: CbuG_1426.
(10) 2-trans-Dodecenoyl-CoA <=> (S)-3-Hydroxydodecanoyl-CoA. (S)-3-Hydroxydodecanoyl-CoA <=> 2-trans-Dodecenoyl-CoA + H2O (R04170, EC 4.2.1.17). Catalysed by 3-hydroxyacyl-CoA dehydrogenase / enoyl-CoA hydratase / 3-hydroxybutyryl-CoA epimerase: yfcX.
(11) (S)-3-Hydroxydodecanoyl-CoA <=> 3-Oxododecanoyl-CoA. (S)-3-Hydroxydodecanoyl-CoA + NAD+ <=> 3-Oxododecanoyl-CoA + NADH + H+ (R04741, EC 1.1.1.35). Catalysed by 3-hydroxyacyl-CoA dehydrogenase / enoyl-CoA hydratase / 3-hydroxybutyryl-CoA epimerase: yfcX.
(12) 3-Oxododecanoyl-CoA <=> Decanoyl-CoA + Acetyl-CoA. Reaction R04742. No gene is listed for this step.
(13) Decanoyl-CoA => trans-Dec-2-enoyl-CoA. Decanoyl-CoA + FAD <=> trans-Dec-2-enoyl-CoA + FADH2 (R04754, EC 1.3.99.-). Catalysed by acyl-CoA dehydrogenase: CbuG_1426.
(14) trans-Dec-2-enoyl-CoA <=> (S)-Hydroxydecanoyl-CoA. (S)-Hydroxydecanoyl-CoA <=> trans-Dec-2-enoyl-CoA + H2O (R04744, EC 4.2.1.17). Catalysed by 3-hydroxyacyl-CoA dehydrogenase / enoyl-CoA hydratase / 3-hydroxybutyryl-CoA epimerase: yfcX.
(15) (S)-Hydroxydecanoyl-CoA <=> 3-Oxodecanoyl-CoA. Reaction R04743. No gene is listed for this step.
(16) 3-Oxodecanoyl-CoA <=> Octanoyl-CoA + Acetyl-CoA. Reaction R03778. No gene is listed for this step.
(17) Octanoyl-CoA => trans-Oct-2-enoyl-CoA. Octanoyl-CoA + FAD <=> trans-Oct-2-enoyl-CoA + FADH2 (R03777, EC 1.3.99.-). Catalysed by acyl-CoA dehydrogenase: CbuG_1426.
(18) trans-Oct-2-enoyl-CoA <=> (S)-3-Hydroxyoctanoyl-CoA. (S)-3-Hydroxyoctanoyl-CoA <=> trans-Oct-2-enoyl-CoA + H2O (R04746, EC 4.2.1.17). Catalysed by 3-hydroxyacyl-CoA dehydrogenase / enoyl-CoA hydratase / 3-hydroxybutyryl-CoA epimerase: yfcX.
(19) (S)-3-Hydroxyoctanoyl-CoA <=> 3-Oxooctanoyl-CoA. (S)-3-Hydroxyoctanoyl-CoA + NAD+ <=> 3-Oxooctanoyl-CoA + NADH + H+ (R04745, EC 1.1.1.35). Catalysed by 3-hydroxyacyl-CoA dehydrogenase / enoyl-CoA hydratase / 3-hydroxybutyryl-CoA epimerase: yfcX.
(20) 3-Oxooctanoyl-CoA <=> Hexanoyl-CoA + Acetyl-CoA. Reaction R04747. No gene is listed for this step.
(21) Hexanoyl-CoA => trans-Hex-2-enoyl-CoA. Hexanoyl-CoA + FAD <=> trans-Hex-2-enoyl-CoA + FADH2 (R04751, EC 1.3.99.-). Catalysed by acyl-CoA dehydrogenase: CbuG_1426.
(22) trans-Hex-2-enoyl-CoA <=> (S)-Hydroxyhexanoyl-CoA. (S)-Hydroxyhexanoyl-CoA <=> trans-Hex-2-enoyl-CoA + H2O (R04749, EC 4.2.1.17). Catalysed by 3-hydroxyacyl-CoA dehydrogenase / enoyl-CoA hydratase / 3-hydroxybutyryl-CoA epimerase: yfcX.
(23) (S)-Hydroxyhexanoyl-CoA <=> 3-Oxohexanoyl-CoA. (S)-Hydroxyhexanoyl-CoA + NAD+ <=> 3-Oxohexanoyl-CoA + NADH + H+ (R04748, EC 1.1.1.35). Catalysed by 3-hydroxyacyl-CoA dehydrogenase / enoyl-CoA hydratase / 3-hydroxybutyryl-CoA epimerase: yfcX.
(24) 3-Oxohexanoyl-CoA <=> Butanoyl-CoA + Acetyl-CoA. Acetyl-CoA + Butanoyl-CoA <=> CoA + 3-Oxohexanoyl-CoA (R01177, EC 2.3.1.9). Catalysed by acetyl-CoA C-acetyltransferase: CbuG_1031, CbuG_1424.
(25) Butanoyl-CoA => Crotonoyl-CoA. Butanoyl-CoA + FAD <=> FADH2 + Crotonoyl-CoA (R01175, EC 1.3.99.-). Catalysed by acyl-CoA dehydrogenase: CbuG_1426.
(26) Crotonoyl-CoA <=> (S)-3-Hydroxybutanoyl-CoA. (S)-3-Hydroxybutanoyl-CoA <=> Crotonoyl-CoA + H2O (R03026, EC 4.2.1.17). Catalysed by 3-hydroxyacyl-CoA dehydrogenase / enoyl-CoA hydratase / 3-hydroxybutyryl-CoA epimerase: yfcX.
(27) (S)-3-Hydroxybutanoyl-CoA <=> Acetoacetyl-CoA. (S)-3-Hydroxybutanoyl-CoA + NAD+ <=> Acetoacetyl-CoA + NADH + H+ (R01975, EC 1.1.1.35). Catalysed by 3-hydroxyacyl-CoA dehydrogenase / enoyl-CoA hydratase / 3-hydroxybutyryl-CoA epimerase: yfcX.
(28) Acetoacetyl-CoA <=> Acetyl-CoA. 2 Acetyl-CoA <=> CoA + Acetoacetyl-CoA (R00238, EC 2.3.1.9). Catalysed by acetyl-CoA C-acetyltransferase: CbuG_1031, CbuG_1424.

[Further reactions]
Hexadecanoic acid <=> Palmitoyl-CoA. ATP + Hexadecanoic acid + CoA <=> AMP + Palmitoyl-CoA + Diphosphate (R01280, EC 6.2.1.3). Catalysed by long-chain-fatty-acid---CoA ligase: CbuG_1237.
(S)-3-Hydroxybutanoyl-CoA <=> (R)-3-Hydroxybutanoyl-CoA (R03276, EC 5.1.2.3). Catalysed by 3-hydroxyacyl-CoA dehydrogenase / enoyl-CoA hydratase / 3-hydroxybutyryl-CoA epimerase: yfcX.
Oxidized rubredoxin => Reduced rubredoxin. 2 Reduced rubredoxin + NAD+ + H+ <=> 2 Oxidized rubredoxin + NADH (R02000, EC 1.18.1.1). Catalysed by rubredoxin---NAD+ reductase: CbuG_1731.

[Modules complete in this genome]
beta-Oxidation, acyl-CoA synthesis (M00086)
